Vitamin B6 metabolism in Flavonifractor plautii ATCC 29863
Subsystem of AGORA2 Flavonifractor plautii ATCC 29863, a genome-scale metabolic model of Flavonifractor plautii ATCC 29863, version 2.01. It holds 7 reactions and 11 genes.

1. Erythrose 4-phosphate dehydrogenase, EC 1.2.1.72
   D-Erythrose 4-phosphate + H2O + NAD+ ⇌ 4-Phospho-D-erythronate + 2 H+ + NADH  (cytosol)
   Genes: 411475.3.1276.peg

2. Erythronate 4-phosphate (4per) dehydrogenase, EC 1.1.1.290
   4-Phospho-D-erythronate + NAD+ ⇌ H+ + NADH + 2-Oxo-3-hydroxy-4-phosphobutanoate  (cytosol)
   Genes: 411475.3.1284_4.peg or 411475.3.1850_4.peg or 411475.3.2159_4.peg or 411475.3.3042_4.peg

3. O-Phospho-4-hydroxy-L-threonine:2-oxoglutarate aminotransferase, EC 2.6.1.52
   L-glutamate + 2-Oxo-3-hydroxy-4-phosphobutanoate ⇌ 2-Oxoglutarate + O-Phospho-4-hydroxy-L-threonine  (cytosol)
   Genes: 411475.3.1285.peg

4. 4-Hydroxy-L-threonine synthase, EC 4.2.3.1
   H2O + O-Phospho-4-hydroxy-L-threonine → 4-Hydroxy-L-threonine + phosphate  (cytosol)
   Genes: g.26645.CDS.115 or g.26645.CDS.1583

5. Pyridoxamine Kinase, EC 2.7.1.35
   ATP + Pyridoxamine → ADP + H+ + Pyridoxamine 5-phosphate  (cytosol)
   Genes: g.26645.CDS.2844 or g.26645.CDS.1772

6. Pyridoxal Kinase, EC 2.7.1.35
   ATP + Pyridoxal → ADP + H+ + Pyridoxal 5-phosphate  (cytosol)
   Genes: 411475.3.2643_11.peg

7. Pyridoxine Kinase, EC 2.7.1.35
   ATP + Pyridoxine → ADP + H+ + Pyridoxine 5-phosphate  (cytosol)
   Genes: g.26645.CDS.2844 or g.26645.CDS.1772